Gut microbiome atlas model msp_0734: C5-Branched dibasic acid metabolism
Organism: Firmicutes bacterium CAG:555 (metagenomic species pangenome msp_0734)
3 reactions.
The model file names no subsystems; reactions are grouped by the subsystem or pathway that their identifiers have in BiGG, VMH, KEGG or MetaCyc, so a group may be only a fragment of its pathway.

1. Itaconate:CoA ligase (ADP-forming) (rxn01731), EC 6.2.1.5
   ATP + CoA + Itaconate <=> ADP + Phosphate + Itaconyl-CoA  (cytosol)

2. Succinyl-CoA:citramalate CoA-transferase (rxn01734), EC 2.8.3.7
   Succinyl-CoA + Itaconate <=> Succinate + Itaconyl-CoA  (cytosol)

3. Succinyl-CoA:citramalate CoA-transferase (rxn02258), EC 2.8.3.7
   Succinyl-CoA + S-Citramalate <=> Succinate + L-Citramalyl-CoA  (cytosol)